Glutamate metabolism in Escherichia coli KTE88
Subsystem of AGORA2 Escherichia coli KTE88, a genome-scale metabolic model of Escherichia coli KTE88, version 2.01. It holds 12 reactions and 21 genes.

- D-Glutamate <-> 5-Oxo-D-proline + H2O in the cytosol. D-Glutamate hydro-lyase (cyclizing), encoded by WGS_RS11330.
- D-Glutamate <-> L-glutamate in the cytosol. glutamate racemase (EC 5.1.1.3), encoded by 1169366.3.3972.peg.
- 4-Aminobutanoate + 2-Oxoglutarate <-> L-glutamate + Succinic semialdehyde in the cytosol. 4-aminobutyrate transaminase (EC 2.6.1.19), encoded by WGS_RS11005.
- 2-Oxoglutarate + L-alanine <-> L-glutamate + Pyruvate in the cytosol. L-Alanine Transaminase (EC 2.6.1.2), encoded by 1169366.3.2192.peg.
- ATP + L-glutamate + H+ <-> ADP + L-Glutamyl 1-phosphate in the cytosol. ATP:L-glutamate 1-phosphotransferase, encoded by WGS_RS09660 or WP_000111269.1.
- ATP + L-glutamate + Ammonium -> ADP + L-glutamine + H+ + phosphate in the cytosol. Glutamine Synthetase (EC 6.3.1.2), encoded by 1169366.3.3867_18.peg.
- L-glutamine + H2O -> L-glutamate + Ammonium in the cytosol. glutaminase (EC 1.4.1.13, 1.4.7.1, 3.5.1.2, 3.5.1.38, 4.3.3.6, 6.3.4.2, 6.3.5.2, 6.3.5.4, 6.3.5.5), encoded by 1169366.3.1358.peg or 1169366.3.367.peg.
- L-glutamate + H+ -> 4-Aminobutanoate + CO2 in the cytosol. Glutamate Decarboxylase (EC 4.1.1.15), encoded by (WP_001682179.1 or WGS_RS06385) or (WP_001295380.1 or WP_000978629.1).
- 2 L-glutamate + NADP+ <-> 2-Oxoglutarate + L-glutamine + H+ + NADPH in the cytosol. L-Glutamate:NADP+ oxidoreductase (transaminating) (EC 1.4.1.13), encoded by WGS_RS07930 and (WGS_RS11270 or WGS_RS07925).
- 2-Oxoglutarate + L-glutamine + H+ + NADH -> 2 L-glutamate + NAD+ in the cytosol. glutamate synthase (NADH2) (EC 1.4.1.13), encoded by 1169366.3.2341_2.peg or 1169366.3.2777_2.peg or 1169366.3.3178_1.peg or 1169366.3.3179_2.peg.
- 1-Pyrroline-5-carboxylate + 2 H2O + NAD+ -> L-glutamate + H+ + NADH in the cytosol. 1-pyrroline-5-carboxylate dehydrogenase (EC 1.5.1.12), encoded by WGS_RS18865.
- L-Glutamate 5-semialdehyde + H2O + NAD+ -> L-glutamate + 2 H+ + NADH in the cytosol. 1-pyrroline-5-carboxylate dehydrogenase (EC 1.5.1.12), encoded by WGS_RS18865.